Pathway: Homologous recombination - Bacillus pumilus MTCC B6033
KEGG pathway bpum03440
Organism: Bacillus pumilus MTCC B6033 (Prokaryotes > Bacteria > Bacilli > Bacillus)
Derived from the reference map by orthology, which does not show that the pathway is active here.
Only part of this genome's gene assignments is listed here.
Class: Genetic Information Processing > Replication and repair

Genes:
* BW16_08725: polynucleotide phosphorylase [K00962; EC 2.7.7.8]
* BW16_19650: DNA helicase [K02314; EC 5.6.2.3]
* BW16_05380: DNA replication protein DnaC [K02315]
* BW16_12200: DNA primase [K02316; EC 2.7.7.101]
* BW16_13765: DNA polymerase I [K02335; EC 2.7.7.7]
* dnaE (BW16_13835): DNA polymerase III DnaE [K02337; EC 2.7.7.7]
* BW16_00010: DNA polymerase III subunit beta [K02338; EC 2.7.7.7]
* BW16_12375: DNA polymerase III subunit delta [K02340; EC 2.7.7.7]
* BW16_00225: DNA polymerase III subunit delta' [K02341; EC 2.7.7.7]
* BW16_00140: DNA polymerase III subunit gamma/tau [K02343; EC 2.7.7.7]
* BW16_19775: single-strand DNA-binding protein [K03111]
* BW16_02395: DNA topoisomerase III [K03169; EC 5.6.2.1]
* BW16_13725: replication initiation and membrane attachment protein [K03346]
* BW16_05715: DNA repair protein SbcC/Rad50 [K03546]
* BW16_05710: DNA repair protein SbcD/Mre11 [K03547]
* BW16_13090: holliday junction DNA helicase RuvA [K03550]
* BW16_13085: ATP-dependent DNA helicase RuvB [K03551; EC 5.6.2.4]
* BW16_08860: recombination protein RecA [K03553]
* BW16_04275: regulatory protein [K03565]
* BW16_12955: hypothetical protein [K03581; EC 3.1.11.5]
* BW16_12230: DNA repair protein RecO (recombination protein O) [K03584]
* BW16_00020: DNA replication and repair protein RecF [K03629]
* BW16_11695: DNA repair protein RecN (Recombination protein N) [K03631]
* BW16_03510: ATP-dependent DNA helicase RecG [K03654; EC 5.6.2.4]
* BW16_10160: ATP-dependent DNA helicase RecQ [K03654; EC 5.6.2.4]
* BW16_11085: ATP-dependent DNA helicase [K03654; EC 5.6.2.4]
* BW16_08295: ATP-dependent DNA helicase [K03655; EC 5.6.2.4]
* BW16_03435: ATP-dependent DNA helicase PcrA [K03657; EC 5.6.2.4]
* BW16_06305: ATP-dependent DNA helicase Rep [K03657; EC 5.6.2.4]
* BW16_10725: recombination protein U [K03700]
* BW16_08215: primosomal protein N' [K04066; EC 5.6.2.4]
* BW16_00150: recombination protein RecR [K06187]
* BW16_13025: single-stranded-DNA-specific exonuclease [K07462; EC 3.1.-.-]
* BW16_13720: primosomal protein DnaI [K11144]
* BW16_05705: ATP-dependent helicase [K16898; EC 5.6.2.4, 3.1.-.-]
* BW16_05700: ATP-dependent helicase [K16899; EC 5.6.2.4, 3.1.-.-]
